One subsystem of EMBL GEMs Eubacterium hallii DSM 3353, a genome-scale metabolic model of Eubacterium hallii DSM 3353: 8 reactions and 15 genes.
The model file names no subsystems; reactions are grouped by the subsystem or pathway that their identifiers have in BiGG, VMH, KEGG or MetaCyc, so a group may be only a fragment of its pathway.

reaction | equation | compartment | EC | gene rule | PMID
Glucose 6 phosphate isomerase | D-Glucose 6-phosphate <-> Beta D glucose 6 phosphate | cytosol | 5.3.1.9 | KDJ91_RS10365 | -
Ribose-5-phosphate isomerase | Alpha-D-Ribose 5-phosphate <-> D-Ribulose 5-phosphate | cytosol | 5.3.1.6 | rpiB or KDJ91_RS14100 or rpiA | -
Ribulose 5-phosphate 3-epimerase | D-Ribulose 5-phosphate <-> D-Xylulose 5-phosphate | cytosol | 5.1.3.1 | rpe | -
Transketolase | Alpha-D-Ribose 5-phosphate + D-Xylulose 5-phosphate <-> Glyceraldehyde 3-phosphate + Sedoheptulose 7-phosphate | cytosol | 2.2.1.1 | (KDJ91_RS02355 and KDJ91_RS02360) or (KDJ91_RS00660 and KDJ91_RS00665) or (KDJ91_RS00775 and KDJ91_RS00780) | -
Transaldolase | Glyceraldehyde 3-phosphate + Sedoheptulose 7-phosphate <-> D-Erythrose 4-phosphate + D-Fructose 6-phosphate | cytosol | 2.2.1.2 | fsa or KDJ91_RS08340 or fsa | -
Sedoheptulose 1,7-bisphosphate D-glyceraldehyde-3-phosphate-lyase | Sedoheptulose 1,7-bisphosphate <-> Dihydroxyacetone phosphate + D-Erythrose 4-phosphate | cytosol | 4.1.2.13 | KDJ91_RS07350 | -
Transketolase | D-Erythrose 4-phosphate + D-Xylulose 5-phosphate <-> D-Fructose 6-phosphate + Glyceraldehyde 3-phosphate | cytosol | 2.2.1.1 | (KDJ91_RS02355 and KDJ91_RS02360) or (KDJ91_RS00660 and KDJ91_RS00665) or (KDJ91_RS00775 and KDJ91_RS00780) | -
Phosphofructokinase (s7p) | ATP + Sedoheptulose 7-phosphate -> ADP + H+ + Sedoheptulose 1,7-bisphosphate | cytosol | 2.7.1.11 | pfkA | -

Subsystem: Pentose phosphate pathway